One subsystem of Ca. Dehalobacter alkaniphilus DAD (LMSE/Dehalobacter_modelling), a genome-scale metabolic model of an organism or community that the file does not name: 3 reactions.
The model file names no subsystems; reactions are grouped by the subsystem or pathway that their identifiers have in BiGG, VMH, KEGG or MetaCyc, so a group may be only a fragment of its pathway.

reaction | equation | compartment | EC | gene rule | PMID
acetyl-CoA[acyl-carrier-protein] S-acetyltransferase | ACP + Acetyl-CoA ⇌ Acetyl-ACP + CoA | cytosol | 2.3.1.180, 2.3.1.85, 2.3.1.86, 2.3.1.179, 2.3.1.-, 2.3.1.38, 2.3.1.41 | - | -
Acyl-[acyl-carrier-protein]malonyl-[acyl-carrier-protein] | Acetyl-ACP + H+ + Malonyl-acyl-carrierprotein- → ACP + Acetoacetyl-ACP + CO2 | cytosol | 2.3.1.180, 2.3.1.85, 2.3.1.86, 2.3.1.179, 2.3.1.-, 2.3.1.41 | - | -
malonyl-ACP[acyl-carrier-protein] transferase | ACP + Malonyl-CoA ⇌ CoA + Malonyl-acyl-carrierprotein- | cytosol | 2.3.1.85, 2.3.1.86, 2.3.1.0, 2.3.1.39, 2.3.1.- | - | -

Subsystem: Membrane Lipid Metabolism